Steroid Metabolism in an organism or community that the file does not name
Subsystem of eciCHO3595_unblocked (LewisLabUCSD/iCHO3K), a genome-scale metabolic model of an organism or community that the file does not name. It holds 81 reactions and 55 genes.
The model file names no subsystems; reactions are grouped by the subsystem or pathway that their identifiers have in BiGG, VMH, KEGG or MetaCyc, so a group may be only a fragment of its pathway.

1. 5alpha-Dihydrotestosterone sulfotransferase
   3'-phosphoadenosine 5'-phosphosulfate; (2r,3s,4r,5r)-5-(6-amino-9h-purin-9-yl)-4-hydroxy-2-({[(sulfonatooxy)phosphinato]oxy}methyl)oxolan-3-yl phosphate + 17beta-hydroxy-5alpha-androstan-3-one -> adenosine 3',5'-bismonophosphate + 5alpha-dihydrotestosterone sulfate  (cytosol)
   Genes: G_100753164 or G_100751624 or G_100751331 or G_100751913 or G_100753375

2. 3Alpha, 7Alpha, 12Alpha-Trihydroxy-5Beta-Cholest-24-Enoyl Coenzyme A Hydratase
   h2o + 3alpha,7alpha,12alpha-trihydroxy-5beta-cholest-24-enoyl coenzyme a -> (24r,25r)-3alpha,7alpha,12alpha,24-tetrahydroxy-5beta-cholestan-26-oyl coenzyme a  (mitochondrion)
   Genes: G_103161104

3. 3-Hydroxyacyl Coenzyme A Dehydrogenase
   NAD+ + (24r,25r)-3alpha,7alpha,12alpha,24-tetrahydroxy-5beta-cholestan-26-oyl coenzyme a <-> H+ + NADH + 3a,7a,12a-trihydroxy-5b-24-oxocholestanoyl coenzyme a  (mitochondrion)
   Genes: G_100757689 or G_100757947 or G_100761491

4. HMR 1927
   H+ + o2 + NADPH + chsterol c -> h2o + NADP+ + cholest-5-en-3beta,22r-diol  (mitochondrion)
   Genes: G_100752606

5. 22Beta-Hydroxycholesterol:Oxygen Oxidoreductase (Side-Chain-Cleaving)
   H+ + o2 + NADPH + cholest-5-en-3beta,22r-diol -> h2o + NADP+ + cholest-5-en-3beta,20r,22r-triol  (mitochondrion)
   Genes: G_100752606 or G_100754734

6. 20Alpha, 22Beta-Dihydroxycholesterol, Ferredoxin:Oxygen Oxidoreductase (Side-Chain-Cleaving)
   H+ + o2 + NADPH + cholest-5-en-3beta,20r,22r-triol -> 2 h2o + NADP+ + 4-methylpentanal + pregnenolone  (mitochondrion)
   Genes: G_100752606

7. 21-Deoxycortisol, Hydrogen-Donor:Oxygen Oxidoreductase (21-Hydroxylating)
   h2o + NADP+ + cortisole -> H+ + o2 + NADPH + 4-pregnene-11beta,17alpha-diol-3,20-dione  (cytosol)
   Genes: G_100767691

8. Steroid, Hydrogen-Donor:Oxygen Oxidoreductase (17-Alpha-Hydroxylating)
   h2o + NADP+ + 4-pregnene-11beta,17alpha-diol-3,20-dione -> H+ + o2 + NADPH + 11beta-hydroxyprogesterone  (cytosol)
   Genes: G_100758683

9. 11Beta-Hydroxyprogesterone, Hydrogen-Donor:Oxygen Oxidoreductase (21-Hydroxylating)
   H+ + o2 + NADPH + 11beta-hydroxyprogesterone -> h2o + NADP+ + corticosterone  (cytosol)
   Genes: G_100767691

10. 11Beta-Hydroxysteroid Dehydrogenase
   NADP+ + cortisole -> H+ + NADPH + cortisone  (cytosol)
   Genes: G_100762502

11. 3 beta-hydroxysteroid dehydrogenase/delta 5-->4-isomerase type I, EC 5.3.3.1
   NAD+ + pregnenolone -> H+ + NADH + prgstrn c  (endoplasmic reticulum)
   Genes: G_100772588 or G_100770922

12. Cytochrome P450 17A1, EC 1.14.99.9
   o2 + H+ + NADPH + prgstrn c -> h2o + NADP+ + 17alpha-hydroxyprogesterone  (endoplasmic reticulum)
   Genes: G_100758683 and G_107976996

13. Cytochrome P450 17A1, EC 1.14.99.9
   o2 + NADPH + 17alpha-hydroxyprogesterone -> h2o + NADP+ + acetate + androst-4-ene-3,17-dione  (endoplasmic reticulum)
   Genes: G_100758683 and G_107976996

14. 17-beta-hydroxysteroid dehydrogenase, EC 1.1.1.51
   H+ + NADH + androst-4-ene-3,17-dione -> NAD+ + tststerone c  (endoplasmic reticulum)
   Genes: G_100751897 or G_100751291

15. aromatase
   2 o2 + NADPH + tststerone c -> 2 h2o + NADP+ + formate + estradiol c  (endoplasmic reticulum)
   Genes: G_100769024

16. cytochrome P450 1B1
   o2 + H+ + NADPH + estradiol c -> h2o + NADP+ + 4,17 dihydroxy estradiol  (endoplasmic reticulum)
   Genes: (G_100759241 or G_100766524 or G_100751269) and G_107976996

17. UDP-glucuronosyltransferase 1-10 precursor, microsomal, EC 2.4.1.17
   udp-d-glucuronate + estradiol c -> udp c9h11n2o12p2 + 17beta-estradiol 3-glucosiduronic acid  (endoplasmic reticulum)
   Genes: G_100755423 or G_100762963

18. UDP-glucuronosyltransferase 1-10 precursor, microsomal, EC 2.4.1.17
   2 H+ + udp-d-glucuronate + bilirubin cytosol <-> udp c9h11n2o12p2 + bilirubin monoglucuronide  (endoplasmic reticulum)
   Genes: G_100755423

19. cytochrome p450 P450 3A43, EC 1.14.14.1
   o2 + H+ + NADPH + tststerone c -> h2o + NADP+ + w hydroxy testosterone; 19-hydroxytestosterone  (endoplasmic reticulum)
   Genes: G_100769024

20. cytochrome p450 P450 3A7
   o2 + H+ + NADPH + tststerone c -> h2o + NADP+ + 6 beta hydroxy testosterone  (endoplasmic reticulum)
   Genes: G_100766524

21. 3-oxo-5-alpha-steroid 4-dehydrogenase, EC 1.3.1.3
   H+ + NADPH + tststerone c -> NADP+ + 17beta-hydroxy-5alpha-androstan-3-one  (endoplasmic reticulum)
   Genes: G_100761447 or G_100766917

22. UDP-glucuronosyltransferase 1-10 precursor, microsomal
   udp-d-glucuronate + 17beta-hydroxy-5alpha-androstan-3-one -> udp c9h11n2o12p2 + 5alpha-dihydrotestosterone glucuronide  (endoplasmic reticulum)
   Genes: G_100751325 or G_100763430 or G_100750340 or G_100762380

23. UDP-glucuronosyltransferase 1-10 precursor, microsomal, EC 2.4.1.17
   udp-d-glucuronate + tststerone c -> udp c9h11n2o12p2 + testosterone 3-glucosiduronic acid  (endoplasmic reticulum)
   Genes: G_100755423 or G_100762380 or G_100750340 or G_100763538

24. testicular 17-beta-hydroxysteroid dehydrogenase, EC 1.1.1.64
   H+ + NADPH + androst-4-ene-3,17-dione -> NADP+ + tststerone c  (endoplasmic reticulum)
   Genes: G_100767644

25. aromatase
   2 o2 + NADPH + androst-4-ene-3,17-dione -> 2 h2o + NADP+ + formate + estrone cytosol  (endoplasmic reticulum)
   Genes: G_100769024

26. 17Beta-Estradiol 17-Dehydrogenase, EC 1.1.1.51, 1.1.1.62
   H+ + NADPH + estrone cytosol -> NADP+ + estradiol c  (endoplasmic reticulum)
   Genes: G_100762147 or G_100751897 or G_100750866 or G_100767580 or G_100751291 or G_100767058 or G_100766230

27. 17-beta-hydroxysteroid dehydrogenase, EC 1.1.1.51, 1.1.1.62
   H+ + NADH + estrone cytosol -> NAD+ + estradiol c  (endoplasmic reticulum)
   Genes: G_100751897 or G_100751291 or G_100767644

28. UDP-glucuronosyltransferase 1-10 precursor, microsomal, EC 2.4.1.17
   udp-d-glucuronate + estrone cytosol -> udp c9h11n2o12p2 + estrone 3-glucosiduronic acid  (endoplasmic reticulum)
   Genes: G_100755423

29. 3-oxo-5-alpha-steroid 4-dehydrogenase, EC 1.3.1.22
   H+ + NADPH + androst-4-ene-3,17-dione -> NADP+ + 5alpha-androstane-3,17-dione  (endoplasmic reticulum)
   Genes: G_100761447 or G_100766917

30. 3 alpha-hydroxysteroid dehydrogenase (type 3), EC 1.1.1.50
   H+ + NADH + 5alpha-androstane-3,17-dione <-> NAD+ + androsterone  (endoplasmic reticulum)
   Genes: G_100762147

31. 17-beta-hydroxysteroid dehydrogenase (type 7)
   1.5 o2 + H+ + NADPH + androsterone -> 2 h2o + NADP+ + 16alpha-hydroxydehydroepiandrosterone  (endoplasmic reticulum)
   Genes: G_100767580

32. 3 Beta-Hydroxysteroid Dehydrogenase Type 1
   H+ + NADH + 16alpha-hydroxydehydroepiandrosterone -> h2o + NAD+ + 5alpha-androstane-3,17-dione  (endoplasmic reticulum)
   Genes: G_113830678

33. 3 alpha-hydroxysteroid dehydrogenase (type 3), EC 1.1.1.50
   H+ + NADPH + 5alpha-androstane-3,17-dione <-> NADP+ + androsterone  (endoplasmic reticulum)
   Genes: G_100762147

34. UDP-glucuronosyltransferase 1-10 precursor, microsomal, EC 2.4.1.17
   udp-d-glucuronate + androsterone -> udp c9h11n2o12p2 + androsterone glucuronide  (endoplasmic reticulum)
   Genes: G_100763538 or G_100762380 or G_100751325 or G_100751798 or G_100763430

35. 3 Beta-Hydroxysteroid Dehydrogenase Type 1
   H+ + NADPH + 16alpha-hydroxydehydroepiandrosterone -> h2o + NADP+ + 5alpha-androstane-3,17-dione  (endoplasmic reticulum)
   Genes: G_113830678

36. Steroid 21-hydroxylase, EC 1.14.13
   o2 + H+ + NADPH + 17alpha-hydroxyprogesterone -> h2o + NADP+ + 11-deoxycortisol  (endoplasmic reticulum)
   Genes: G_100767691

37. Steroid 21-hydroxylase, EC 1.14.13
   o2 + H+ + NADPH + prgstrn c -> h2o + NADP+ + 11-deoxycorticosterone  (endoplasmic reticulum)
   Genes: G_100767691

38. Cytochrome P450 11A1, mitochondrial [Precursor]
   H+ + 2 o2 + NADPH + chsterol c -> 2 h2o + NADP+ + 4-methylpentanal + pregnenolone  (mitochondrion)
   Genes: G_100752606 and G_100773278 and G_100751853

39. Steroid 11-beta-hydroxylase
   H+ + o2 + NADPH + 11-deoxycorticosterone -> h2o + NADP+ + corticosterone  (mitochondrion)
   Genes: (G_100768882 or G_107977023 or G_100771648) and G_100773278

40. Corticosterone 18-Monooxygenase
   H+ + o2 + NADPH + corticosterone -> h2o + NADP+ + 18-hydroxycorticosterone  (mitochondrion)
   Genes: G_100768882 or G_100773278 or G_107977023 or G_100771648

41. Corticosterone 18-Monooxygenase
   H+ + o2 + NADPH + 18-hydroxycorticosterone -> 2 h2o + NADP+ + aldstrn c  (mitochondrion)
   Genes: G_100768882 or G_100773278 or G_107977023 or G_100771648

42. Steroid 11-beta-hydroxylase, EC 1.14.15.4
   H+ + o2 + NADPH + 11-deoxycortisol -> h2o + NADP+ + crtsl c  (mitochondrion)
   Genes: (G_100768882 or G_107977023 or G_100771648) and G_100773278

43. Steroid 11-beta-hydroxylase
   H+ + 2 o2 + NADPH + 11-deoxycorticosterone -> 2 h2o + NADP+ + aldstrn c  (mitochondrion)
   Genes: G_100768882 or G_100773278 or G_107977023 or G_100771648

44. Cytochrome P450 17A1, EC 1.14.99.9
   o2 + H+ + NADPH + pregnenolone -> h2o + NADP+ + 17alpha-hydroxypregnenolone  (endoplasmic reticulum)
   Genes: G_100758683 and G_107976996

45. 3 beta-hydroxysteroid dehydrogenase/delta 5-->4-isomerase type I, EC 5.3.3.1
   NAD+ + 17alpha-hydroxypregnenolone -> H+ + NADH + 17alpha-hydroxyprogesterone  (endoplasmic reticulum)
   Genes: G_100772588 or G_100770922

46. Cytochrome P450 17A1, EC 1.14.99.9
   o2 + NADPH + 17alpha-hydroxypregnenolone -> h2o + NADP+ + dehydroepiandrosterone + acetate  (endoplasmic reticulum)
   Genes: G_100758683 and G_107976996

47. 3 beta-hydroxysteroid dehydrogenase/delta 5-->4-isomerase type I, EC 5.3.3.1
   NAD+ + dehydroepiandrosterone -> H+ + NADH + androst-4-ene-3,17-dione  (endoplasmic reticulum)
   Genes: G_100772588 or G_100770922

48. Steryl-Sulfatase
   h2o + 17alpha-hydroxypregnenolone sulfate <-> H+ + sulfate + 17alpha-hydroxypregnenolone  (cytosol)
   Genes: G_113838854

49. 17Alpha-Hydroxypregnenolone, Hydrogen-Donor:Oxygen Oxidoreductase (21-Hydroxylating)
   H+ + o2 + NADPH + 17alpha-hydroxypregnenolone -> h2o + NADP+ + 17alpha,21-dihydroxypregnenolone  (cytosol)
   Genes: G_100767691

50. 3Beta-Hydroxy-Delta5-Steroid Dehydrogenase
   NAD+ + 17alpha,21-dihydroxypregnenolone -> H+ + NADH + 11-deoxycortisol  (cytosol)
   Genes: G_100770922

51. 3 beta-hydroxysteroid dehydrogenase/delta 5-->4-isomerase type I, EC 5.3.3.1
   NAD+ + 17alpha-hydroxypregnenolone -> H+ + NADH + 17alpha-hydroxyprogesterone  (cytosol)
   Genes: G_100770922

52. Steroid 21-Monooxygenase
   H+ + o2 + NADPH + 17alpha-hydroxyprogesterone -> h2o + NADP+ + 11-deoxycortisol  (cytosol)
   Genes: G_100767691

53. Steroid, Reduced-Adrenal-Ferredoxin:Oxygen Oxidoreductase (11-Hydroxylating)
   H+ + o2 + NADPH + 17alpha-hydroxyprogesterone -> h2o + NADP+ + 4-pregnene-11beta,17alpha-diol-3,20-dione  (cytosol)
   Genes: G_100771648 or G_107977023

54. RE1096
   o2 + NADPH + 17alpha-hydroxyprogesterone -> h2o + acetate + NADP+ + androst-4-ene-3,17-dione  (cytosol)

55. Hydroxylation of Androst-4-Ene-3, 17-Dione
   H+ + o2 + NADPH + androst-4-ene-3,17-dione -> h2o + NADP+ + 19-hydroxyandrostenedione  (cytosol)
   Genes: G_100750508 or G_100769024

56. RE2766, EC 1.1.1.64
   H+ + NADPH + androst-4-ene-3,17-dione <-> NADP+ + tststerone c  (cytosol)
   Genes: G_100757689 or G_100767644

57. testosterone sulfotransferase
   3'-phosphoadenosine 5'-phosphosulfate; (2r,3s,4r,5r)-5-(6-amino-9h-purin-9-yl)-4-hydroxy-2-({[(sulfonatooxy)phosphinato]oxy}methyl)oxolan-3-yl phosphate + tststerone c -> H+ + adenosine 3',5'-bismonophosphate + tststerones c  (cytosol)
   Genes: G_100751331 or G_100751624 or G_100753164 or G_100751913

58. RE1134
   o2 + NADPH + 17alpha-hydroxypregnenolone -> h2o + acetate + NADP+ + dehydroepiandrosterone  (cytosol)
   Genes: G_100758683

59. Dehydroepiandrosterone sulfotransferase, EC 2.8.2.15, 2.8.2.2
   3'-phosphoadenosine 5'-phosphosulfate; (2r,3s,4r,5r)-5-(6-amino-9h-purin-9-yl)-4-hydroxy-2-({[(sulfonatooxy)phosphinato]oxy}methyl)oxolan-3-yl phosphate + dehydroepiandrosterone -> H+ + adenosine 3',5'-bismonophosphate + dehydroepiandrosterone sulfate  (cytosol)
   Genes: G_100763252 or G_100753164 or G_100753375

60. Steryl-sulfatase, EC 3.1.6.2
   h2o + dehydroepiandrosterone sulfate -> H+ + sulfate + dehydroepiandrosterone  (cytosol)
   Genes: G_113838854

61. Steryl-Sulfatase, EC 3.1.6.2
   h2o + cholesterol sulfate <-> H+ + sulfate + chsterol c  (cytosol)
   Genes: G_113838854

62. steroid sulfotransferase, EC 2.8.2.2
   3'-phosphoadenosine 5'-phosphosulfate; (2r,3s,4r,5r)-5-(6-amino-9h-purin-9-yl)-4-hydroxy-2-({[(sulfonatooxy)phosphinato]oxy}methyl)oxolan-3-yl phosphate + chsterol c -> H+ + adenosine 3',5'-bismonophosphate + cholesterol sulfate  (cytosol)
   Genes: G_100774216 or G_100753375

63. Steryl-Sulfatase, EC 3.1.6.2
   h2o + pregnenolone sulfate <-> H+ + sulfate + pregnenolone  (cytosol)
   Genes: G_113838854

64. Formation of 21-Hydroxypregnenolone
   H+ + o2 + NADPH + pregnenolone -> h2o + NADP+ + 21-hydroxypregnenolone  (cytosol)
   Genes: G_100767691

65. 3Beta-Hydroxy-Delta5-Steroid Dehydrogenase
   NAD+ + 21-hydroxypregnenolone -> H+ + NADH + 11-deoxycorticosterone  (cytosol)
   Genes: G_100770922

66. 3Beta-Hydroxy-Delta5-Steroid Dehydrogenase
   NAD+ + pregnenolone -> H+ + NADH + pregn-5-ene-3,20-dione  (cytosol)
   Genes: G_100770922

67. Steroid Delta-Isomerase
   pregn-5-ene-3,20-dione -> prgstrn c  (cytosol)
   Genes: G_100767530

68. aldo-keto reductase family 1, member C1 (chlordecone reductase; 3-alpha hydroxysteroid dehydrogenase, type I; dihydrodiol dehydrogenase 4), EC 1.1.1.149
   H+ + NADPH + prgstrn c -> NADP+ + 20alpha-hydroxyprogesterone  (cytosol)
   Genes: G_100770100 or G_100768666

69. Steroid 17Alpha-Monooxygenase
   H+ + o2 + NADPH + prgstrn c -> h2o + NADP+ + 17alpha-hydroxyprogesterone  (cytosol)
   Genes: G_100758683

70. Progesterone, Reduced Ferredoxin:Oxygen Oxidoreductase (11-Hydroxylating)
   H+ + o2 + NADPH + prgstrn c -> h2o + NADP+ + 11beta-hydroxyprogesterone  (cytosol)
   Genes: G_100771648 or G_107977023

71. Steroid 21-Monooxygenase
   H+ + o2 + NADPH + prgstrn c -> h2o + NADP+ + 11-deoxycorticosterone  (cytosol)
   Genes: G_100767691

72. Transferred to 1.3.1.30 And 1.3.1.22
   NADP+ + 5alpha-pregnane-3,20-dione <-> H+ + NADPH + prgstrn c  (cytosol)
   Genes: G_100761447 or G_100766917 or G_100770660

73. 3 beta-hydroxysteroid dehydrogenase/delta 5-->4-isomerase type I, EC 5.3.3.1
   NAD+ + pregnenolone -> H+ + NADH + prgstrn c  (cytosol)
   Genes: G_100770922

74. steroid sulfotransferase, EC 2.8.2.2
   3'-phosphoadenosine 5'-phosphosulfate; (2r,3s,4r,5r)-5-(6-amino-9h-purin-9-yl)-4-hydroxy-2-({[(sulfonatooxy)phosphinato]oxy}methyl)oxolan-3-yl phosphate + pregnenolone -> H+ + adenosine 3',5'-bismonophosphate + pregnenolone sulfate  (cytosol)
   Genes: G_100774216 or G_100753375

75. UDP-glucuronosyltransferase 1-10 precursor, microsomal, EC 2.4.1.95
   2 udp-d-glucuronate + bilirubin cytosol -> 2 udp c9h11n2o12p2 + bilirubin beta-diglucuronide  (endoplasmic reticulum)
   Genes: G_100755423

76. UDP-glucuronosyltransferase 1-10 precursor, microsomal, EC 2.4.1.17
   udp-d-glucuronate + estriol c -> udp c9h11n2o12p2 + 16-glucuronide-estriol  (endoplasmic reticulum)
   Genes: G_100763538

77. Estrogen sulfotransferase, EC 2.8.2.4
   3'-phosphoadenosine 5'-phosphosulfate; (2r,3s,4r,5r)-5-(6-amino-9h-purin-9-yl)-4-hydroxy-2-({[(sulfonatooxy)phosphinato]oxy}methyl)oxolan-3-yl phosphate + estrone cytosol -> H+ + adenosine 3',5'-bismonophosphate + estrone 3-sulfate  (cytosol)
   Genes: G_100753375 or G_100769643

78. Steryl-sulfatase, EC 3.1.6.2
   h2o + estrone 3-sulfate -> H+ + sulfate + estrone cytosol  (cytosol)
   Genes: G_113838854

79. testicular 17-beta-hydroxysteroid dehydrogenase, EC 1.1.1.51, 1.1.1.62
   H+ + NADPH + estrone cytosol <-> NADP+ + estradiol c  (cytosol)
   Genes: G_100750866 or G_100766230

80. 11-beta-hydroxysteroid dehydrogenase type 1, EC 1.1.1.146
   H+ + NADPH + cortisone <-> NADP+ + crtsl c  (endoplasmic reticulum)
   Genes: G_100762502

81. 11-beta-hydroxysteroid dehydrogenase type 2, EC 1.1.1.146
   NAD+ + crtsl c <-> H+ + NADH + cortisone  (endoplasmic reticulum)
   Genes: G_100766725

Genes: G_100767691, G_100753164, G_100751624, G_100751331, G_100751913, G_100753375, G_100770100, G_100768666, G_100750508, G_100769024, G_100774216, G_100763252, G_100769643, G_103161104, G_100757689, G_100757947, G_100761491, G_100752606, G_100754734, G_100770922, G_100767530, G_100758683, G_100771648, G_107977023, G_100762502, G_100768882, G_100773278, G_100766725, G_100750866, G_100766230, G_100751897, G_100751291, G_100767644, G_100762147, G_100767580, G_100767058, G_100772588, G_113830678, G_100751853, G_107976996, G_100759241, G_100766524, G_100751269, G_113838854, G_100761447, G_100766917, G_100755423, G_100763538, G_100762380, G_100751325, G_100751798, G_100763430, G_100750340, G_100762963, G_100770660